AGORA2 Helicobacter pylori GAM260BSi: Glutathione metabolism
Organism: Helicobacter pylori GAM260BSi
8 reactions and 6 genes.
Reactions are grouped by the subsystem they have in other AGORA2 strains.

- L-3-Cyanoalanine + L-glutamate + proton <=> gamma-Glutamyl-beta-cyanoalanine + Water in the cytoplasm. (5-Glutamyl)-peptide:amino-acid 5-glutamyltransferase (EC 2.3.2.2), encoded by HMPREF1418_RS06455. MetaNetX MNXR74185.
- L-3-Cyanoalanine + L-glutamate + 2 proton => gamma-Glutamyl-3-aminopropiononitrile + Carbon dioxide + Water in the cytoplasm. (5-Glutamyl)-peptide:amino-acid 5-glutamyltransferase (EC 2.3.2.2), encoded by HMPREF1418_RS06455. MetaNetX MNXR79647.
- L-cysteinylglycine + Water => L-cysteine + Glycine in the cytoplasm. Alanyl Aminopeptidase (Cys-Gly) (EC 3.4.11.1, 3.4.11.2, 3.4.11.23, 3.4.13.-, 3.4.13.18), encoded by WP_001954173.1 or HMPREF1418_RS03275 or HMPREF1418_RS07540. Rhea 28786; KEGG R00899; MetaNetX MNXR95828.
- ATP + L-cysteine + L-glutamate => ADP + gamma-L-Glutamyl-L-cysteine + proton + hydrogenphosphate in the cytoplasm. Gamma-Glutamylcysteine Synthetase (EC 6.3.2.2), no gene assigned. Rhea 13288; KEGG R00894; MetaNetX MNXR100074.
- ATP + gamma-L-Glutamyl-L-cysteine + Glycine => ADP + Reduced glutathione + proton + hydrogenphosphate in the cytoplasm. Glutathione Synthetase (EC 6.3.2.3), no gene assigned. Rhea 13560; KEGG R00497; MetaNetX MNXR100450.
- (gamma-Glutamylcysteine)n-glycine + Reduced glutathione <=> [Glu(-Cys)]n+1-Gly + Glycine in the cytoplasm. Glutathione:poly(4-glutamyl-cysteinyl)glycine 4-glutamylcysteinyltransferase, encoded by WP_001254545.1.
- L-cysteinylglycine + L-glutamate => Reduced glutathione + Water in the cytoplasm. Gamma-glutamyltransferase (EC 2.3.2.2), encoded by HMPREF1418_RS06455. MetaNetX MNXR31648.
- N1,N8-Bis(glutathionyl)spermidine + Hydroperoxide <=> Water + ROH + Trypanothione disulfide in the cytoplasm. trypanothione:hydroperoxide oxidoreductase, encoded by WP_001954556.1.